GCF_022693435.1 (pascalaldo/bigg_models_data): Cofactor and Prosthetic Group Biosynthesis
Organism: an organism or community that the file does not name
76 reactions and 75 genes.
The model file names no subsystems; reactions are grouped by the subsystem or pathway that their identifiers have in BiGG, VMH, KEGG or MetaCyc, so a group may be only a fragment of its pathway.

1. 4-amino-4-deoxychorismate synthase, EC 2.6.1.85
   Chorismate + L-Glutamine -> 4-amino-4-deoxychorismate + L-Glutamate  (cytosol)
   Genes: CLOINNGCF_022693435_08275

2. 4-aminobenzoate synthase, EC 4.1.3.38
   4-amino-4-deoxychorismate -> 4-Aminobenzoate + H+ + Pyruvate  (cytosol)
   Genes: CLOINNGCF_022693435_13185

3. 1-deoxy-D-xylulose 5-phosphate synthase, EC 2.2.1.7
   Glyceraldehyde 3-phosphate + H+ + Pyruvate -> CO2 + 1-deoxy-D-xylulose 5-phosphate  (cytosol)
   Genes: CLOINNGCF_022693435_11860

4. 1-deoxy-D-xylulose reductoisomerase, EC 1.1.1.267
   1-deoxy-D-xylulose 5-phosphate + H+ + NADPH -> 2-C-methyl-D-erythritol 4-phosphate + NADP+  (cytosol)
   Genes: CLOINNGCF_022693435_12335

5. 2-C-methyl-D-erythritol 4-phosphate cytidylyltransferase, EC 2.7.7.60
   2-C-methyl-D-erythritol 4-phosphate + CTP + H+ -> 4-(cytidine 5'-diphospho)-2-C-methyl-D-erythritol + Diphosphate  (cytosol)
   Genes: CLOINNGCF_022693435_18840

6. 4-(cytidine 5'-diphospho)-2-C-methyl-D-erythritol kinase, EC 2.7.1.148
   4-(cytidine 5'-diphospho)-2-C-methyl-D-erythritol + ATP -> 2-phospho-4-(cytidine 5'-diphospho)-2-C-methyl-D-erythritol + ADP + H+  (cytosol)
   Genes: CLOINNGCF_022693435_13605

7. 2-C-methyl-D-erythritol 2,4-cyclodiphosphate synthase, EC 4.6.1.12
   2-phospho-4-(cytidine 5'-diphospho)-2-C-methyl-D-erythritol -> 2-C-methyl-D-erythritol 2,4-cyclodiphosphate + CMP  (cytosol)
   Genes: CLOINNGCF_022693435_00725

8. 2C-methyl-D-erythritol 2,4 cyclodiphosphate dehydratase
   2-C-methyl-D-erythritol 2,4-cyclodiphosphate + NADH -> 1-hydroxy-2-methyl-2-(E)-butenyl 4-diphosphate + H2O + NAD+  (cytosol)
   Genes: CLOINNGCF_022693435_11630

9. 1-hydroxy-2-methyl-2-(E)-butenyl 4-diphosphate reductase (dmpp), EC 1.17.1.2
   1-hydroxy-2-methyl-2-(E)-butenyl 4-diphosphate + H+ + NADH -> Dimethylallyl diphosphate + H2O + NAD+  (cytosol)
   Genes: CLOINNGCF_022693435_06810 or CLOINNGCF_022693435_12260

10. Dimethylallyltranstransferase, EC 2.5.1.1
   Dimethylallyl diphosphate + Isopentenyl diphosphate -> Geranyl diphosphate + Diphosphate  (cytosol)
   Genes: CLOINNGCF_022693435_11865

11. Geranyltranstransferase, EC 2.5.1.10
   Geranyl diphosphate + Isopentenyl diphosphate -> Farnesyl diphosphate + Diphosphate  (cytosol)
   Genes: CLOINNGCF_022693435_11865

12. Octaprenyl pyrophosphate synthase, EC 2.5.1.90
   Farnesyl diphosphate + 5 Isopentenyl diphosphate -> All-trans-Octaprenyl diphosphate + 5 Diphosphate  (cytosol)

13. Undecaprenyl diphosphate synthase, EC 2.5.1.31
   Farnesyl diphosphate + 8 Isopentenyl diphosphate + H+ -> 8 Diphosphate + Undecaprenyl diphosphate  (cytosol)
   Genes: CLOINNGCF_022693435_12345

14. Isopentenyl-diphosphate D-isomerase, EC 5.3.3.2
   Isopentenyl diphosphate <-> Dimethylallyl diphosphate  (cytosol)
   Genes: CLOINNGCF_022693435_06815

15. 1-hydroxy-2-methyl-2-(E)-butenyl 4-diphosphate reductase (ipdp), EC 1.17.1.2
   1-hydroxy-2-methyl-2-(E)-butenyl 4-diphosphate + H+ + NADH -> H2O + Isopentenyl diphosphate + NAD+  (cytosol)
   Genes: CLOINNGCF_022693435_06810 or CLOINNGCF_022693435_12260

16. Thiazole phosphate synthesis
   ATP + L-Cysteine + 1-deoxy-D-xylulose 5-phosphate + L-Tyrosine -> 4-Hydroxy-benzyl alcohol + 4-Methyl-5-(2-phosphoethyl)-thiazole + L-Alanine + AMP + CO2 + H2O + H+ + Diphosphate  (cytosol)
   Genes: CLOINNGCF_022693435_01325 or CLOINNGCF_022693435_01465 or CLOINNGCF_022693435_12510 or CLOINNGCF_022693435_21410

17. Thiamine-phosphate diphosphorylase, EC 2.5.1.3
   2-Methyl-4-amino-5-hydroxymethylpyrimidine diphosphate + 4-Methyl-5-(2-phosphoethyl)-thiazole + H+ -> Diphosphate + Thiamin monophosphate  (cytosol)
   Genes: CLOINNGCF_022693435_01030

18. Thiamine-phosphate kinase, EC 2.7.4.16
   ATP + Thiamin monophosphate -> ADP + Thiamine diphosphate  (cytosol)

19. Acidphosphatase, EC 3.1.3.2
   2 H2O + Thiamine diphosphate -> H+ + 2 Phosphate + Thiamin  (cytosol)
   Genes: CLOINNGCF_022693435_05560

20. Dihydrofolate synthase, EC 6.3.2.12, 6.3.2.17
   ATP + Dihydropteroate + L-Glutamate -> ADP + 7,8-Dihydrofolate + H+ + Phosphate  (cytosol)
   Genes: CLOINNGCF_022693435_17210

21. Dihydrofolate reductase, EC 1.5.1.3
   7,8-Dihydrofolate + H+ + NADPH <-> NADP+ + 5,6,7,8-Tetrahydrofolate  (cytosol)
   Genes: CLOINNGCF_022693435_00075 or CLOINNGCF_022693435_08655 or CLOINNGCF_022693435_12150

22. Glutamyl-tRNA synthetase, EC 6.1.1.17, 6.1.1.24
   ATP + L-Glutamate + TRNA (Glu) -> AMP + L-Glutamyl-tRNA(Glu) + Diphosphate  (cytosol)
   Genes: CLOINNGCF_022693435_09705

23. Glutamyl-tRNA reductase, EC 1.2.1.70
   L-Glutamyl-tRNA(Glu) + H+ + NADPH -> L-Glutamate 1-semialdehyde + NADP+ + TRNA (Glu)  (cytosol)
   Genes: CLOINNGCF_022693435_12820

24. Glutamate-1-semialdehyde aminotransferase, EC 5.4.3.8
   L-Glutamate 1-semialdehyde <-> 5-Amino-4-oxopentanoate  (cytosol)
   Genes: CLOINNGCF_022693435_12800

25. Porphobilinogen synthase, EC 4.2.1.24
   2 5-Amino-4-oxopentanoate -> 2 H2O + H+ + Porphobilinogen  (cytosol)
   Genes: CLOINNGCF_022693435_12805

26. O-Phospho-4-hydroxy-L-threonine:2-oxoglutarate aminotransferase, EC 2.6.1.52
   L-Glutamate + 2-Oxo-3-hydroxy-4-phosphobutanoate <-> 2-Oxoglutarate + O-Phospho-4-hydroxy-L-threonine  (cytosol)
   Genes: CLOINNGCF_022693435_22675

27. 4-Hydroxy-L-threonine synthase, EC 4.2.3.1
   H2O + O-Phospho-4-hydroxy-L-threonine -> 4-Hydroxy-L-threonine + Phosphate  (cytosol)
   Genes: CLOINNGCF_022693435_14240

28. 4-Hydroxy-L-threonine kinase, EC 2.7.1
   4-Hydroxy-L-threonine + ATP -> ADP + H+ + O-Phospho-4-hydroxy-L-threonine  (cytosol)

29. Pyridoxal 5-phosphate synthase, EC 4.3.3.6
   Glyceraldehyde 3-phosphate + L-Glutamine + D-Ribulose 5-phosphate <-> L-Glutamate + 3 H2O + H+ + Phosphate + Pyridoxal 5'-phosphate  (cytosol)

30. Pyridoxal 5-phosphate phosphatase, EC 3.1.3.74
   H2O + Pyridoxal 5'-phosphate -> Phosphate + Pyridoxal  (cytosol)
   Genes: CLOINNGCF_022693435_02770 or CLOINNGCF_022693435_03650 or CLOINNGCF_022693435_06360

31. Pyridoxal kinase, EC 2.7.1.35
   ATP + Pyridoxal -> ADP + H+ + Pyridoxal 5'-phosphate  (cytosol)

32. S-adenosylmethione:2-demthylmenaquinole methyltransferase (menaquinone 8), EC 2.1.1.163
   2-Demethylmenaquinol 8 + S-Adenosyl-L-methionine -> S-Adenosyl-L-homocysteine + H+ + Menaquinol 8  (cytosol)
   Genes: CLOINNGCF_022693435_15660 or CLOINNGCF_022693435_21430

33. L-aspartate oxidase, EC 1.5.99
   L-Aspartate + Fumarate -> H+ + Iminoaspartate + Succinate  (cytosol)
   Genes: CLOINNGCF_022693435_10875

34. Quinolinate synthase, EC 2.5.1.72
   Dihydroxyacetone phosphate + Iminoaspartate -> 2 H2O + Phosphate + Quinolinate  (cytosol)
   Genes: CLOINNGCF_022693435_10880

35. Nicotinate-nucleotide diphosphorylase (carboxylating), EC 2.4.2.19
   2 H+ + 5-Phospho-alpha-D-ribose 1-diphosphate + Quinolinate -> CO2 + Nicotinate D-ribonucleotide + Diphosphate  (cytosol)
   Genes: CLOINNGCF_022693435_10870

36. 2-dehydropantoate 2-reductase, EC 1.1.1.169
   2-Dehydropantoate + H+ + NADPH -> NADP+ + (R)-Pantoate  (cytosol)
   Genes: CLOINNGCF_022693435_03485 or CLOINNGCF_022693435_18055

37. Pantothenate synthase, EC 6.3.2.1
   Beta-Alanine + ATP + (R)-Pantoate -> AMP + H+ + (R)-Pantothenate + Diphosphate  (cytosol)

38. Pantothenate kinase, EC 2.7.1.33
   ATP + (R)-Pantothenate -> D-4'-Phosphopantothenate + ADP + H+  (cytosol)
   Genes: CLOINNGCF_022693435_22050

39. Phosphopantothenate-cysteine ligase, EC 6.3.2.5
   D-4'-Phosphopantothenate + CTP + L-Cysteine -> N-((R)-4-Phosphopantothenoyl)-L-cysteine + CMP + H+ + Diphosphate  (cytosol)
   Genes: CLOINNGCF_022693435_22045

40. Phosphopantothenoylcysteine decarboxylase, EC 4.1.1.36
   N-((R)-4-Phosphopantothenoyl)-L-cysteine + H+ -> CO2 + Pantetheine 4'-phosphate  (cytosol)
   Genes: CLOINNGCF_022693435_22045

41. Pantetheine-phosphate adenylyltransferase, EC 2.7.7.3
   ATP + H+ + Pantetheine 4'-phosphate -> Dephospho-CoA + Diphosphate  (cytosol)
   Genes: CLOINNGCF_022693435_12925

42. Dephospho-CoA kinase, EC 2.7.1.24
   ATP + Dephospho-CoA -> ADP + CoA + H+  (cytosol)
   Genes: CLOINNGCF_022693435_03795

43. Erythrose 4-phosphate dehydrogenase, EC 1.2.1.72
   D-Erythrose 4-phosphate + H2O + NAD+ <-> 4-Phospho-D-erythronate + 2 H+ + NADH  (cytosol)

44. Erythronate 4-phosphate (4per) dehydrogenase, EC 1.1.1.290
   4-Phospho-D-erythronate + NAD+ <-> H+ + NADH + 2-Oxo-3-hydroxy-4-phosphobutanoate  (cytosol)
   Genes: CLOINNGCF_022693435_19260

45. GDP diphosphokinase, EC 2.7.6.5
   ATP + GDP -> AMP + H+ + Guanosine 3',5'-bis(diphosphate)  (cytosol)
   Genes: CLOINNGCF_022693435_07250

46. Guanosine-3',5'-bis(diphosphate) 3'-diphosphatase, EC 3.1.7.2
   H2O + Guanosine 3',5'-bis(diphosphate) -> GDP + Diphosphate  (cytosol)
   Genes: CLOINNGCF_022693435_07250

47. GTP cyclohydrolase I, EC 3.5.4.16
   GTP + H2O -> 2-Amino-4-hydroxy-6-(erythro-1,2,3-trihydroxypropyl)dihydropteridine triphosphate + Formate + H+  (cytosol)

48. Dihydroneopterin triphosphate pyrophosphatase, EC 3.6.1.67
   2-Amino-4-hydroxy-6-(erythro-1,2,3-trihydroxypropyl)dihydropteridine triphosphate + H2O -> Dihydroneopterin monophosphate + H+ + Diphosphate  (cytosol)
   Genes: CLOINNGCF_022693435_03050 or CLOINNGCF_022693435_17335 or CLOINNGCF_022693435_17400

49. Dihydroneopterin monophosphate dephosphorylase, EC 3.6.1.-
   Dihydroneopterin monophosphate + H2O -> Dihydroneopterin + Phosphate  (cytosol)
   Genes: CLOINNGCF_022693435_03050 or CLOINNGCF_022693435_17335

50. GTP diphosphokinase, EC 2.7.6.5
   ATP + GTP -> AMP + Guanosine 3'-diphosphate 5'-triphosphate + H+  (cytosol)
   Genes: CLOINNGCF_022693435_07250 or CLOINNGCF_022693435_11900

51. Guanosine-5'-triphosphate,3'-diphosphate diphosphatase, EC 3.6.1.11, 3.6.1.40
   Guanosine 3'-diphosphate 5'-triphosphate + H2O -> H+ + Phosphate + Guanosine 3',5'-bis(diphosphate)  (cytosol)

52. Hydroxyethylthiazole kinase, EC 2.7.1.50
   4-Methyl-5-(2-hydroxyethyl)-thiazole + ATP -> 4-Methyl-5-(2-phosphoethyl)-thiazole + ADP + H+  (cytosol)
   Genes: CLOINNGCF_022693435_01035 or CLOINNGCF_022693435_01465

53. Hydroxymethylpyrimidine kinase (ATP), EC 2.7.1.49
   4-Amino-5-hydroxymethyl-2-methylpyrimidine + ATP -> 4-Amino-2-methyl-5-phosphomethylpyrimidine + ADP + H+  (cytosol)
   Genes: CLOINNGCF_022693435_03360

54. Phosphomethylpyrimidine kinase, EC 2.7.4.7
   4-Amino-2-methyl-5-phosphomethylpyrimidine + ATP -> 2-Methyl-4-amino-5-hydroxymethylpyrimidine diphosphate + ADP  (cytosol)
   Genes: CLOINNGCF_022693435_03360 or CLOINNGCF_022693435_22350

55. 2-Methyl-4-amino-5-hydroxymethylpyrimidine diphosphatase
   2-Methyl-4-amino-5-hydroxymethylpyrimidine diphosphate + H2O -> 4-Amino-2-methyl-5-phosphomethylpyrimidine + H+ + Phosphate  (cytosol)
   Genes: CLOINNGCF_022693435_06360

56. Isochorismate synthase, EC 5.4.4.2
   Chorismate <-> Isochorismate  (cytosol)

57. Isochorismatase, EC 3.3.2.1
   H2O + Isochorismate -> 2,3-Dihydro-2,3-dihydroxybenzoate + Pyruvate  (cytosol)
   Genes: CLOINNGCF_022693435_03965 or CLOINNGCF_022693435_06245 or CLOINNGCF_022693435_14370

58. 2,3-dihydro-2,3-dihydroxybenzoate dehydrogenase, EC 1.3.1.28
   2,3-Dihydro-2,3-dihydroxybenzoate + NAD+ <-> 2,3-Dihydroxybenzoate + H+ + NADH  (cytosol)
   Genes: CLOINNGCF_022693435_05525 or CLOINNGCF_022693435_21960

59. L threonine kinase, EC 2.7.1.177
   ATP + L-Threonine -> ADP + H+ + L-Threonine O-3-phosphate  (cytosol)
   Genes: CLOINNGCF_022693435_14535 or CLOINNGCF_022693435_14665

60. NAD diphosphatase, EC 3.6.1.22, 3.6.1.9
   H2O + NAD+ -> AMP + 2 H+ + NMN  (cytosol)
   Genes: CLOINNGCF_022693435_16840

61. Nicotinamide-nucleotide adenylyltransferase, EC 2.7.7.1, 2.7.7.18
   ATP + H+ + NMN -> NAD+ + Diphosphate  (cytosol)
   Genes: CLOINNGCF_022693435_12665

62. NAD kinase, EC 2.7.1.23
   ATP + NAD+ -> ADP + H+ + NADP+  (cytosol)
   Genes: CLOINNGCF_022693435_01350

63. NAD synthase (nh3), EC 6.3.1.5, 6.3.5.1
   ATP + Deamino-NAD+ + Ammonium -> AMP + H+ + NAD+ + Diphosphate  (cytosol)
   Genes: CLOINNGCF_022693435_14960

64. Nicotinic acid mononucleotide pyrophosphorylase, EC 6.3.4.21
   ATP + H2O + Nicotinate + 5-Phospho-alpha-D-ribose 1-diphosphate -> ADP + Nicotinate D-ribonucleotide + Phosphate + Diphosphate  (cytosol)
   Genes: CLOINNGCF_022693435_03960

65. Naphthoate synthase, EC 4.1.3.36
   O-Succinylbenzoyl-CoA -> CoA + 1,4-Dihydroxy-2-naphthoate  (cytosol)
   Genes: CLOINNGCF_022693435_10410

66. Riboflavin kinase, EC 2.7.1.26
   ATP + Riboflavin C17H20N4O6 -> ADP + FMN C17H19N4O9P + H+  (cytosol)
   Genes: CLOINNGCF_022693435_11905 or CLOINNGCF_022693435_19905

67. FMN adenylyltransferase, EC 2.7.7.2
   ATP + FMN C17H19N4O9P + H+ -> FAD + Diphosphate  (cytosol)
   Genes: CLOINNGCF_022693435_11905 or CLOINNGCF_022693435_19905

68. FMN reductase, EC 1.5.1.-, 1.5.1.38, 1.5.1.39
   FMN C17H19N4O9P + H+ + NADPH -> Reduced FMN + NADP+  (cytosol)
   Genes: CLOINNGCF_022693435_02610 or CLOINNGCF_022693435_09105 or CLOINNGCF_022693435_20415

69. Ribosylnicotinamide kinase, EC 2.7.1.22
   ATP + N Ribosylnicotinamide -> ADP + H+ + NMN  (cytosol)

70. Uroporphyrinogen-III synthase, EC 4.2.1.75
   Hydroxymethylbilane -> H2O + Uroporphyrinogen III  (cytosol)
   Genes: CLOINNGCF_022693435_12810

71. Uroporphyrinogen methyltransferase, EC 2.1.1.107
   2 S-Adenosyl-L-methionine + Uroporphyrinogen III -> 2 S-Adenosyl-L-homocysteine + Dihydrosirohydrochlorin + H+  (cytosol)
   Genes: CLOINNGCF_022693435_12795 or CLOINNGCF_022693435_12810

72. Sirohydrochlorin dehydrogenase (NAD), EC 1.3.1.76
   Dihydrosirohydrochlorin + NAD+ -> H+ + NADH + Sirohydrochlorin  (cytosol)
   Genes: CLOINNGCF_022693435_12795

73. Sirohydrochlorin ferrochelatase, EC 4.99.1.4
   Fe2+ + Sirohydrochlorin -> 3 H+ + Siroheme  (cytosol)
   Genes: CLOINNGCF_022693435_12795

74. Uroporphyrinogen decarboxylase (uroporphyrinogen III), EC 4.1.1.37
   4 H+ + Uroporphyrinogen III -> 4 CO2 + Coproporphyrinogen III  (cytosol)
   Genes: CLOINNGCF_022693435_17045

75. Coproporphyrinogen oxidase (O2 required), EC 1.3.3.3
   Coproporphyrinogen III + 2 H+ + O2 -> 2 CO2 + 2 H2O + Protoporphyrinogen IX  (cytosol)
   Genes: CLOINNGCF_022693435_12275

76. Protoporphyrinogen oxidase (aerobic), EC 1.3.3.4
   1.5 O2 + Protoporphyrinogen IX -> 3 H2O + Protoporphyrin  (cytosol)
   Genes: CLOINNGCF_022693435_18470